Lreu_TD1 (Lactobacillus_reuteri_MM41A_GEM): Threonine and Lysine Metabolism
Organism: Limosilactobacillus reuteri
17 reactions and 28 genes.
The model file names no subsystems; reactions are grouped by the subsystem or pathway that their identifiers have in BiGG, VMH, KEGG or MetaCyc, so a group may be only a fragment of its pathway.

- Aminoacetone + H+ + NADH <=> 1-Aminopropan-2-ol + NAD+ in the cytosol. Aminopropanol dehydrogenase reversible (EC 1.1.1.75, 2.3.1.37), encoded by N134_RS09525.
- L-Aspartate + ATP <=> 4-Phospho-L-aspartate + ADP in the cytosol. Aspartate kinase (EC 2.7.2.4), encoded by lp_0979_missing or N134_RS03335.
- L-Aspartate 4-semialdehyde + NADP+ + Phosphate <=> 4-Phospho-L-aspartate + H+ + NADPH in the cytosol. Aspartate-semialdehyde dehydrogenase (EC 1.2.1.11), encoded by N134_RS03370 or lp_1346_missing.
- L-Allo-threonine + NADP+ <=> L-2-Amino-3-oxobutanoate + H+ + NADPH in the cytosol. L-allo-threonine dehydrogenase (EC 1.1.1.381), encoded by N134_RS03575.
- L-Homoserine + NADP+ <=> L-Aspartate 4-semialdehyde + H+ + NADPH in the cytosol. Homoserine dehydrogenase (NADPH) (EC 1.1.1.3), encoded by N134_RS00680 or lp_2535_missing.
- L-Aspartate 4-semialdehyde + Pyruvate => 2,3-Dihydrodipicolinate + 2 H2O + H+ in the cytosol. Dihydrodipicolinate synthase, encoded by N134_RS03355 or lp_2685_missing.
- 2,3-Dihydrodipicolinate + H+ + NADPH => NADP+ + 2,3,4,5-Tetrahydrodipicolinate in the cytosol. Dihydrodipicolinate reductase (NADPH) (EC 1.3.1.26), encoded by N134_RS03360.
- H2O + Succinyl-CoA + 2,3,4,5-Tetrahydrodipicolinate => CoA + N-Succinyl-2-L-amino-6-oxoheptanedioate in the cytosol. tetrahydropicolinate succinylase (EC 2.3.1.117), encoded by N134_RS03345.
- 2-Oxoglutarate + N-Succinyl-LL-2,6-diaminoheptanedioate <=> L-Glutamate + N-Succinyl-2-L-amino-6-oxoheptanedioate in the cytosol. Succinyldiaminopimelate transaminase (EC 2.6.1.17), encoded by (b2662_missing or N134_RS00995 or b3359_missing or b1748_missing or b0907_missing) or N134_RS01790.
- ATP + L-Homoserine => ADP + H+ + O-Phospho-L-homoserine in the cytosol. Homoserine kinase (EC 2.7.1.39), encoded by N134_RS00685.
- H2O + O-Phospho-L-homoserine => Phosphate + L-Threonine in the cytosol. Threonine synthase (EC 4.2.3.1), encoded by N134_RS00675.
- L-Threonine <=> Acetaldehyde + Glycine in the cytosol. Threonine aldolase (EC 4.1.2.48, 4.1.2.5), encoded by N134_RS02405 or b0870_missing.
- H2O + N-Succinyl-LL-2,6-diaminoheptanedioate => LL-2,6-Diaminoheptanedioate + Succinate in the cytosol. succinyl diaminopimelate desuccinylase (EC 3.5.1.18), encoded by (N134_RS01940 or lp_1923_missing) or (N134_RS00950 or N134_RS01940).
- LL-2,6-Diaminoheptanedioate <=> Meso-2,6-Diaminoheptanedioate in the cytosol. diaminopimelate epimerase (EC 5.1.1.7), encoded by N134_RS03330.
- Meso-2,6-Diaminoheptanedioate + H+ => CO2 + L-Lysine in the cytosol. Diaminopimelate decarboxylase (EC 4.1.1.20), encoded by N134_RS03340.
- H+ + L-Lysine => 1,5-Diaminopentane + CO2 in the cytosol. lysine decarboxylase (EC 4.1.1.18), encoded by N134_RS07575.
- L-Allo-threonine => Acetaldehyde + Glycine in the cytosol. L-allo-Threonine Aldolase, encoded by N134_RS02405 or b0870_missing.

Genes: N134_RS09525, N134_RS03370, lp_1346_missing, lp_0979_missing, N134_RS03335, N134_RS03575, N134_RS03340, N134_RS03330, N134_RS03360, N134_RS03355, lp_2685_missing, N134_RS00680, lp_2535_missing, N134_RS00685, N134_RS07575, N134_RS01940, lp_1923_missing, N134_RS00950, b2662_missing, N134_RS00995, b3359_missing, b1748_missing, b0907_missing, N134_RS01790, N134_RS03345, N134_RS02405, b0870_missing, N134_RS00675